One subsystem of KBase model GCF_000252445.1, a genome-scale metabolic model of Deinococcus gobiensis I-0: 18 reactions and 19 genes.
The model file names no subsystems; reactions are grouped by the subsystem or pathway that their identifiers have in BiGG, VMH, KEGG or MetaCyc, so a group may be only a fragment of its pathway.

1. ATP:shikimate 3-phosphotransferase, EC 2.7.1.71
   ATP + Shikimate ⇌ ADP + H+ + 3-phosphoshikimate  (cytosol)
   Genes: DGO_RS11330

2. Phosphoenolpyruvate:3-phosphoshikimate 5-O-(1-carboxyvinyl)-transferase, EC 2.5.1.19
   Phosphoenolpyruvate + 3-phosphoshikimate ⇌ Phosphate + 5-O--1-Carboxyvinyl-3-phosphoshikimate  (cytosol)
   Genes: DGO_RS08765

3. 5-O-(1-Carboxyvinyl)-3-phosphoshikimate phosphate-lyase (chorismate-forming), EC 4.2.3.5
   5-O--1-Carboxyvinyl-3-phosphoshikimate → Phosphate + Chorismate  (cytosol)
   Genes: DGO_RS11335

4. Chorismate pyruvate-lyase (amino-accepting), EC 4.1.3.27
   L-Glutamine + Chorismate → Pyruvate + L-Glutamate + H+ + Anthranilate  (cytosol)
   Genes: DGO_RS07360 and DGO_RS07355

5. N-(5-Phospho-D-ribosyl)anthranilate:pyrophosphate phosphoribosyl-transferase, EC 2.4.2.18
   Anthranilate + PRPP → PPi + H+ + N-5-phosphoribosyl-anthranilate  (cytosol)
   Genes: DGO_RS07365

6. N-(5-Phospho-beta-D-ribosyl)anthranilate ketol-isomerase, EC 5.3.1.24
   N-5-phosphoribosyl-anthranilate ⇌ 1-(2-carboxyphenylamino)-1-deoxyribulose 5-phosphate  (cytosol)
   Genes: DGO_RS00190

7. 1-(2-Carboxyphenylamino)-1-deoxy-D-ribulose-5-phosphate carboxy-lyase(cyclizing), EC 4.1.1.48
   H+ + 1-(2-carboxyphenylamino)-1-deoxyribulose 5-phosphate → H2O + CO2 + Indoleglycerol phosphate  (cytosol)
   Genes: DGO_RS09220

8. (1S,2R)-1-C-(indol-3-yl)glycerol 3-phosphate D-glyceraldehyde-3-phosphate-lyase, EC 4.1.2.8, 4.2.1.20
   Indoleglycerol phosphate ⇌ Glyceraldehyde3-phosphate + indol  (cytosol)
   Genes: DGO_RS05440 and DGO_RS05435

9. L-serine hydro-lyase (adding indole; L-tryptophan-forming), EC 4.2.1.122, 4.2.1.20
   L-Serine + indol → H2O + L-Tryptophan  (cytosol)
   Genes: DGO_RS05440 and DGO_RS05435

10. chorismate pyruvate-lyase (amino-accepting; anthranilate-forming), EC 4.1.3.27
   NH3 + Chorismate → H2O + Pyruvate + H+ + Anthranilate  (cytosol)
   Genes: DGO_RS07360 and DGO_RS07355

11. Chorismate pyruvatemutase, EC 5.4.99.5
   Chorismate → Prephenate  (cytosol)

12. Prephenate:NAD+ oxidoreductase(decarboxylating), EC 1.3.1.12
   NAD + Prephenate → NADH + CO2 + p-hydroxyphenylpyruvate  (cytosol)
   Genes: DGO_RS07835

13. Prephenate:NADP+ oxidoreductase(decarboxylating), EC 1.3.1.13
   NADP + Prephenate → NADPH + CO2 + p-hydroxyphenylpyruvate  (cytosol)
   Genes: DGO_RS07835

14. prephenate hydro-lyase (decarboxylating; phenylpyruvate-forming), EC 4.2.1.51, 4.2.1.91
   H+ + Prephenate → H2O + CO2 + Phenylpyruvate  (cytosol)
   Genes: DGO_RS10685 and DGO_RS21260

15. Shikimate:NADP+ 3-oxidoreductase, EC 1.1.1.25, 1.1.1.282
   NADP + Shikimate ⇌ NADPH + H+ + 3-Dehydroshikimate  (cytosol)
   Genes: DGO_RS08945 or DGO_RS02095

16. Phosphoenolpyruvate:D-erythrose-4-phosphate C-(1-carboxyvinyl)transferase (phosphate hydrolysing, 2-carboxy-2-oxoethyl-forming), EC 2.5.1.54, 4.1.2.15
   H2O + Phosphoenolpyruvate + D-Erythrose4-phosphate → Phosphate + DAHP  (cytosol)
   Genes: DGO_RS02670 and DGO_RS05220

17. 2-Dehydro-3-deoxy-D-arabino-heptonate 7-phosphate phosphate-lyase (cyclyzing), EC 4.2.3.4
   DAHP → Phosphate + 5-Dehydroquinate  (cytosol)
   Genes: DGO_RS11325

18. 3-Dehydroquinate hydro-lyase, EC 4.2.1.10
   5-Dehydroquinate → H2O + 3-Dehydroshikimate  (cytosol)
   Genes: DGO_RS11320

Subsystem: Phenylalanine, tyrosine and tryptophan biosynthesis